KBase model GCF_000157355.2: genome-scale metabolic model of Enterococcus casseliflavus EC20

The model has 1096 reactions, 1003 metabolites and 840 genes. Metabolites by compartment: cytosol 904, extracellular space 99.
The model file names no subsystems; reactions are grouped by the subsystem or pathway that their identifiers have in BiGG, VMH, KEGG or MetaCyc, so a group may be only a fragment of its pathway.

Subsystems (reactions, genes):
- Reactions with no subsystem: 232, 212
- Exchange and demand reactions: 101, 0
- Glycerophospholipid metabolism: 86, 12
- Transport: 55, 77
- Purine metabolism: 53, 44
- Pyrimidine metabolism: 50, 38
- Transport, Inner Membrane: 40, 104
- Fatty acid biosynthesis: 29, 14
- Glycolysis / Gluconeogenesis: 20, 49
- Pentose phosphate pathway: 19, 22
- Glycine, serine and threonine metabolism: 18, 21
- Phenylalanine, tyrosine and tryptophan biosynthesis: 18, 17
- Porphyrin and chlorophyll metabolism: 18, 3
- Ubiquinone and other terpenoid-quinone biosynthesis: 16, 11
- Cysteine and methionine metabolism: 15, 15
- Pentose and glucuronate interconversions: 14, 16
- Amino sugar and nucleotide sugar metabolism: 14, 19
- Arginine and proline metabolism: 13, 11
- Alanine, aspartate and glutamate metabolism: 12, 15
- Galactose metabolism: 12, 16
- Pantothenate and CoA biosynthesis: 11, 9
- Histidine metabolism: 10, 9
- Terpenoid backbone biosynthesis: 10, 10
- Nicotinate and nicotinamide metabolism: 10, 7
- Inorganic Ion Transport and Metabolism: 9, 18
- Lysine biosynthesis: 9, 5
- Riboflavin metabolism: 9, 5
- Pyruvate metabolism: 9, 15
- Oxidative Phosphorylation: 8, 7
- Valine, leucine and isoleucine biosynthesis: 8, 6
- Starch and sucrose metabolism: 8, 24
- Peptidoglycan biosynthesis: 7, 4
- Fructose and mannose metabolism: 7, 13
- One carbon pool by folate: 7, 5
- Glyoxylate and dicarboxylate metabolism: 7, 4
- Folate biosynthesis: 7, 2
- Citrate cycle (TCA cycle): 6, 3
- Propanoate metabolism: 5, 6
- Thiamine metabolism: 5, 2
- Glutathione metabolism: 4, 6
- Methane metabolism: 4, 7
- Alternate Carbon Metabolism: 4, 31
- Vitamin B6 metabolism: 4, 4
- Streptomycin biosynthesis: 4, 7
- Glycerolipid metabolism: 3, 10
- Inositol phosphate metabolism: 3, 2
- Carbon fixation in photosynthetic organisms: 3, 8
- Valine, leucine and isoleucine degradation: 3, 1
- D-Alanine metabolism: 3, 3
- Butanoate metabolism: 3, 3
- D-Glutamine and D-glutamate metabolism: 3, 3
- Cofactor and Prosthetic Group Biosynthesis: 3, 3
- beta-Alanine metabolism: 3, 0
- Taurine and hypotaurine metabolism: 2, 2
- Transport, Vacuolar: 2, 1
- Phenylalanine metabolism: 2, 2
- Synthesis and degradation of ketone bodies: 2, 2
- Citric Acid Cycle: 2, 4
- aerobic respiration I (cytochrome c): 2, 6
- Benzoate degradation: 2, 2
- long-chain fatty acid activation: 2, 1
- superpathway of chorismate metabolism: 2, 0
- Fatty Acid Degradation: 2, 0
- Biosynthesis of siderophore group nonribosomal peptides: 1, 1
- S-adenosyl-L-methionine cycle I: 1, 1
- (aminomethyl)phosphonate degradation: 1, 1
- Methionine Metabolism: 1, 1
- Cysteine Metabolism: 1, 1
- Purine and Pyrimidine Biosynthesis: 1, 3
- poly(ribitol phosphate) wall teichoic acid biosynthesis I (B. subtilis): 1, 2
- glycerol degradation I: 1, 1
- Teichoic acid biosynthesis: 1, 3
- superpathway of phospholipid biosynthesis I (bacteria): 1, 2
- Peptidoglycan Metabolism: 1, 1
- Lipoic acid metabolism: 1, 2
- superoxide radicals degradation: 1, 1
- choline-O-sulfate degradation: 1, 1
- Lysine degradation: 1, 0
- Oxidoreduction of electron transfer metabolites: 1, 1
- rubber biosynthesis: 1, 1
- glycerol degradation V: 1, 3
- heterolactic fermentation: 1, 1
- ATP biosynthesis: 1, 5
- Carbohydrates and related molecules: 1, 17
- trehalose degradation III: 1, 1
- acetoin degradation: 1, 2
- ophiobolin F biosynthesis: 1, 3
- enterobacterial common antigen biosynthesis: 1, 1
- Quinone Biosynthesis: 1, 3
- Methionine and cysteine metabolism: 1, 1
- Carbon fixation pathways in prokaryotes: 1, 4
- Channel-type facilitator: 1, 3
- Nucleotide Metabolism: 1, 1
- superpathway of histidine, purine, and pyrimidine biosynthesis: 1, 3
- Transport, Outer Membrane Porin: 1, 1
- sedoheptulose bisphosphate bypass: 1, 1
- pentose phosphate pathway (oxidative branch) I: 1, 1
- Transport, periplasmatic: 1, 33
- Fatty acid activation: 1, 1
- Valine, leucine, and isoleucine metabolism: 1, 0
- L-isoleucine degradation I: 1, 0
- Fatty acid synthesis: 1, 0
- L-leucine degradation I: 1, 0
- L-lysine biosynthesis I: 1, 0
- Transport, extracellular: 1, 0

Biomass reaction GramPositiveBiomass auto biomass: 41.2914 ATP + 0.00793966 NAD + 0.00793966 NADP + 0.00793966 CoA + 0.00793966 FAD + 0.00793966 Pyridoxal phosphate + 0.00793966 S-Adenosyl-L-methionine + 0.261005 L-Glutamate + 0.00793966 Heme + 0.00793966 Mn2+ + 0.409331 Glycine + 0.00793966 Zn2+ + 0.267561 L-Alanine + 0.0424026 GTP + 0.323695 L-Lysine + 0.148326 L-Aspartate + 0.00793966 GSH + 0.00793966 Sulfate + 0.193398 L-Arginine + 0.0261242 CTP + 0.261005 L-Glutamine + 0.216753 L-Serine + 0.00793966 TPP + 0.00793966 Cu2+ + 0.113498 L-Methionine + 0.0282247 UTP + 0.00793966 Ca2+ + 0.0544956 L-Tryptophan + 0.176189 L-Phenylalanine + 41.257 H+ + 0.11104 L-Tyrosine + 0.056954 L-Cysteine + 0.00793966 Tetrahydrofolate + 0.00793966 Cl- + 0.34746 L-Leucine + 0.0153727 dATP + 0.00793966 Putrescine + 0.0819482 L-Histidine + 0.161028 L-Proline + 0.148326 L-Asparagine + 0.00793966 Co2+ + 0.307716 L-Valine + 0.186842 L-Threonine + 0.00793966 Calomide + 0.00793966 10-Formyltetrahydrofolate + 0.00793966 K+ + 0.00793966 Riboflavin + 0.0115027 dGTP + 0.00793966 Mg + 0.00793966 Spermidine + 0.270429 L-Isoleucine + 0.00793966 5-Methyltetrahydrofolate + 0.0115027 dCTP + 0.0153727 TTP + 0.00793966 Siroheme + 0.00180606 Bactoprenyl diphosphate + 0.00793966 Fe2+ + 0.00793966 fe3 + 0.00180606 tcam + 0.00793966 ACP + 0.00793966 2-Demethylmenaquinone 8 + 0.00793966 Menaquinone 8 + 0.00858713 phosphatidylethanolamine dioctadecanoyl + 0.00858713 Phosphatidylglycerol dioctadecanoyl + 0.00793966 Ubiquinone-8 + 0.00180606 Peptidoglycan polymer (n subunits) + 0.00180606 glycerol teichoic acid (n=45), linked, unsubstituted + 0.00180606 glycerol teichoic acid (n=45), linked, D-ala substituted + 0.00180606 glycerol teichoic acid (n=45), linked, glucose substituted + 0.00858713 Diisoheptadecanoylphosphatidylethanolamine + 0.00858713 Dianteisoheptadecanoylphosphatidylethanolamine + 0.00858713 Diisoheptadecanoylphosphatidylglycerol + 0.00858713 Dianteisoheptadecanoylphosphatidylglycerol + 0.00180606 Stearoyllipoteichoic acid (n=24), linked, unsubstituted + 0.00180606 Isoheptadecanoyllipoteichoic acid (n=24), linked, unsubstituted + 0.00180606 Anteisoheptadecanoyllipoteichoic acid (n=24), linked, unsubstituted + 0.00180606 Stearoyllipoteichoic acid (n=24), linked, glucose substituted + 0.00180606 Isoheptadecanoyllipoteichoic acid (n=24), linked, glucose substituted + 0.00180606 Anteisoheptadecanoyllipoteichoic acid (n=24), linked, glucose substituted + 0.00180606 Stearoyllipoteichoic acid (n=24), linked, N-acetyl-D-glucosamine + 0.00180606 Isoheptadecanoyllipoteichoic acid (n=24), linked, N-acetyl-D-glucosamine + 0.00180606 Anteisoheptadecanoyllipoteichoic acid (n=24), linked, N-acetyl-D-glucosamine + 0.00180606 Stearoyllipoteichoic acid (n=24), linked, D-alanine substituted + 0.00180606 Isoheptadecanoyllipoteichoic acid (n=24), linked, D-alanine substituted + 0.00180606 Anteisoheptadecanoyllipoteichoic acid (n=24), linked, D-alanine substituted + 0.00858713 Stearoylcardiolipin (B. subtilis) + 0.00858713 Isoheptadecanoylcardiolipin (B. subtilis) + 0.00858713 Anteisoheptadecanoylcardiolipin (B. subtilis) + Protein biosynthesis + DNA replication + RNA transcription => 45.354 H2O + 41.257 ADP + 41.2491 Phosphate + 0.184897 PPi + 0.00793966 Dimethylbenzimidazole + 0.00793966 Cobinamide + Biomass + 0.00793966 apo-ACP + 0.00722423 Peptidoglycan polymer (n-1 subunits)